Pathway: Homologous recombination - Phocaeicola dorei HS1_L_3_B_079
KEGG pathway bdh03440
Organism: Phocaeicola dorei HS1_L_3_B_079 (Prokaryotes > Bacteria > Bacteroidota > Phocaeicola)
The steps and any description are KEGG's general ones. This genome's genes are matched to them by orthology.
Class: Genetic Information Processing > Replication and repair

[Genes]
GV66_10680: recombinase RecJ [K07462; EC 3.1.-.-]
GV66_21800: single-stranded DNA-binding protein [K03111]
GV66_14015: DNA recombination protein RecF [K03629]
GV66_04420: DNA recombination protein RecO [K03584]
GV66_15800: recombinase RecR [K06187]
GV66_12410: recombinase RecA [K03553]
GV66_05550: DNA polymerase I [K02335; EC 2.7.7.7]
GV66_08590: ATP-dependent DNA helicase RuvA [K03550]
GV66_05120: ATP-dependent DNA helicase RuvB [K03551; EC 5.6.2.4]
GV66_16610: Holliday junction resolvase [K01159; EC 3.1.21.10]
GV66_02560: ATP-dependent DNA helicase RecG [K03655; EC 5.6.2.4]
GV66_10595: hypothetical protein [K03655; EC 5.6.2.4]
GV66_10970: transcriptional regulator [K03655; EC 5.6.2.4]
GV66_12560: ATPase AAA [K03655; EC 5.6.2.4]
GV66_09630: DNA polymerase III subunit alpha [K02337; EC 2.7.7.7]
GV66_15460: DNA polymerase III subunit beta [K02338; EC 2.7.7.7]
GV66_11760: DNA polymerase III subunits gamma and tau [K02343; EC 2.7.7.7]
GV66_17850: DNA polymerase III subunit delta [K02340; EC 2.7.7.7]
GV66_09380: DNA polymerase III subunit delta [K02341; EC 2.7.7.7]
GV66_15455: DNA polymerase III subunit epsilon [K02342; EC 2.7.7.7]
GV66_16630: exonuclease [K02342; EC 2.7.7.7]
GV66_07830: primosomal protein N' [K04066; EC 5.6.2.4]
